# Arginine biosynthesis - kgo
KEGG pathway kgo00220
Organism: kgo
The steps and any description are KEGG's general ones. This genome's genes are matched to them by orthology.
Class: Metabolism > Amino acid metabolism

Arginine biosynthesis, ornithine => arginine (module M00844, complete in this genome)
Step 1: Carbamoyl phosphate + L-Ornithine => L-Citrulline. Carbamoyl phosphate + L-Ornithine <=> Orthophosphate + L-Citrulline (R01398, EC 2.1.3.3). Catalysed by ornithine carbamoyltransferase: argF (CEW81_21990).
Step 2: L-Citrulline + L-Aspartate => N-(L-Arginino)succinate. ATP + L-Citrulline + L-Aspartate <=> AMP + Diphosphate + N-(L-Arginino)succinate (R01954, EC 6.3.4.5). Catalysed by argininosuccinate synthase: CEW81_02970.
Step 3: N-(L-Arginino)succinate => L-Arginine + Fumarate. N-(L-Arginino)succinate <=> Fumarate + L-Arginine (R01086, EC 4.3.2.1). Catalysed by argininosuccinate lyase: argH (CEW81_24230).

Arginine biosynthesis, glutamate => acetylcitrulline => arginine (module M00845, partly present)
Step 1: L-Glutamate => N-Acetyl-L-glutamate. Reaction R00259. No gene is listed for this step.
Step 2: N-Acetyl-L-glutamate => N-Acetyl-L-glutamate 5-phosphate. Reaction R02649. No gene is listed for this step.
Step 3: N-Acetyl-L-glutamate 5-phosphate => N-Acetyl-L-glutamate 5-semialdehyde. N-Acetyl-L-glutamate 5-semialdehyde + Orthophosphate + NADP+ <=> N-Acetyl-L-glutamate 5-phosphate + NADPH + H+ (R03443, EC 1.2.1.38). Catalysed by N-acetyl-gamma-glutamyl-phosphate reductase: CEW81_24240.
Step 4: N-Acetyl-L-glutamate 5-semialdehyde => N-Acetylornithine. Reaction R02283. No gene is listed for this step.
Step 5: N-Acetylornithine + Carbamoyl phosphate => N-Acetyl-L-citrulline. Reaction R07245. No gene is listed for this step.
Step 6: N-Acetyl-L-citrulline => L-Citrulline. N-Acetyl-L-citrulline + H2O <=> Acetate + L-Citrulline (R09107, EC 3.5.1.16). Catalysed by acetylornithine deacetylase: CEW81_24245.
Step 7: L-Citrulline + L-Aspartate => N-(L-Arginino)succinate. Reaction R01954 (CEW81_02970), as in step 2 of module M00844.
Step 8: N-(L-Arginino)succinate => L-Arginine + Fumarate. Reaction R01086 (argH), as in step 3 of module M00844.

Further reactions
- Ammonia => L-Glutamine. ATP + L-Glutamate + Ammonia <=> ADP + Orthophosphate + L-Glutamine (R00253, EC 6.3.1.2). Catalysed by glutamine synthetase: glnA (CEW81_24665).
- N-Acetylornithine => L-Ornithine. N-Acetylornithine + H2O <=> Acetate + L-Ornithine (R00669, EC 3.5.1.16). Catalysed by acetylornithine deacetylase: CEW81_24245.
- Ammonia <=> Carbamoyl phosphate. ATP + Ammonia + HCO3- <=> ADP + Carbamoyl phosphate + H2O (R00150, EC 2.7.2.2). Catalysed by carbamate kinase: arcC (CEW81_12170).
- L-Glutamate <=> Ammonia. L-Glutamate + NADP+ + H2O <=> 2-Oxoglutarate + Ammonia + NADPH + H+ (R00248, EC 1.4.1.4). Catalysed by glutamate dehydrogenase (NADP+): CEW81_14305.
- 2-Oxoglutarate => L-Glutamate. L-Alanine + 2-Oxoglutarate <=> Pyruvate + L-Glutamate (R00258, EC 2.6.1.2). Catalysed by alanine-synthesizing transaminase: CEW81_07630.

Compounds on the reference map, across all species
CO2; Ammonia; L-Glutamate; 2-Oxoglutarate; L-Aspartate; L-Arginine; L-Glutamine; L-Ornithine; Urea; Fumarate; Carbamoyl phosphate; L-Citrulline; N-Acetylornithine; N-Acetyl-L-glutamate; Urea-1-carboxylate; N-Acetyl-L-glutamate 5-semialdehyde; N-(L-Arginino)succinate; N-Acetyl-L-glutamate 5-phosphate; N-Acetyl-L-citrulline; LysW-L-glutamate; LysW-L-glutamyl 5-phosphate; LysW-L-glutamate 5-semialdehyde; LysW-L-ornithine

Modules complete in this genome
- Arginine biosynthesis, ornithine => arginine (M00844)

Related pathways
- Citrate cycle (TCA cycle); Pyrimidine metabolism; Alanine, aspartate and glutamate metabolism; Arginine and proline metabolism; D-Amino acid metabolism; Nitrogen metabolism
